Glycine, serine, alanine, and threonine metabolism in Escherichia coli O26 H11 str CFSAN001629
Subsystem of AGORA2 Escherichia coli O26 H11 str CFSAN001629, a genome-scale metabolic model of Escherichia coli O26 H11 str CFSAN001629, version 2.01. It holds 21 reactions and 26 genes.

- ammonioacetone + H2O + O2 => Hydrogen peroxide + methylglyoxal + Ammonium in the cytosol. Aminoacetone:Oxygen Oxidoreductase (Deaminating) (Flavin-Containing) (EC 1.4.3.21, 1.4.3.4, 1.4.3.6), encoded by CFSAN001629_RS17025.
- L-aspartate + ATP => 4-Phospho-L-aspartate + ADP in the cytosol. aspartate kinase, irreversible, encoded by 1232150.3.1294.peg or 1232150.3.3147.peg or 1232150.3.3546.peg.
- L-Aspartate 4-semialdehyde + NADP+ + phosphate <=> 4-Phospho-L-aspartate + H+ + NADPH in the cytosol. aspartate-semialdehyde dehydrogenase (EC 1.2.1.11), encoded by 1232150.3.1802_2.peg or 1232150.3.4416_2.peg.
- betaine aldehyde + H2O + NAD+ => glycine betaine + 2 H+ + NADH in the cytosol. betaine-aldehyde dehydrogenase (EC 1.2.1.8), encoded by CFSAN001629_RS05460.
- betaine aldehyde + H2O + NADP+ => glycine betaine + 2 H+ + NADPH in the cytosol. betaine-aldehyde dehydrogenase (EC 1.2.1.8), encoded by CFSAN001629_RS05460.
- L-homoserine + NAD+ <=> L-Aspartate 4-semialdehyde + H+ + NADH in the cytosol. homoserine dehydrogenase (NADH) (EC 1.1.1.3), encoded by 1232150.3.1294_1.peg or 1232150.3.3546_1.peg.
- L-homoserine + NADP+ <=> L-Aspartate 4-semialdehyde + H+ + NADPH in the cytosol. homoserine dehydrogenase (NADPH) (EC 1.1.1.3), encoded by 1232150.3.1294.peg or 1232150.3.3546.peg.
- ATP + L-homoserine => ADP + H+ + O-phosphonato-L-homoserine(2-) in the cytosol. homoserine kinase (EC 2.7.1.39), encoded by 1232150.3.1295_6.peg.
- H2O + O-phosphonato-L-homoserine(2-) => phosphate + L-threonine in the cytosol. Threonine Synthase (EC 4.2.3.1), encoded by 1232150.3.1296.peg.
- L-threonine => Acetaldehyde + Glycine in the cytosol. Threonine aldolase, encoded by 1232150.3.682.peg.
- Glycine + H+ + Lipoylprotein => S-Aminomethyldihydrolipoylprotein + CO2 in the cytosol. glycine-cleavage complex (EC 1.4.4.2), encoded by CFSAN001629_RS20045.
- S-Aminomethyldihydrolipoylprotein + 5,6,7,8-Tetrahydrofolate => Dihydrolipolprotein + 5,10-Methylenetetrahydrofolate + Ammonium in the cytosol. glycine cleavage complex (EC 2.1.2.10), encoded by CFSAN001629_RS20040 and CFSAN001629_RS20035.
- Dihydrolipolprotein + NAD+ => H+ + Lipoylprotein + NADH in the cytosol. glycine-cleavage complex (EC 1.8.1.4), encoded by CFSAN001629_RS25290 or (CFSAN001629_RS20045 and CFSAN001629_RS20040) or (CFSAN001629_RS20040 and unknown genes.
- L-serine + 5,6,7,8-Tetrahydrofolate <=> Glycine + H2O + 5,10-Methylenetetrahydrofolate in the cytosol. Glycine Hydroxymethyltransferase, Reversible (EC 2.1.2.1), encoded by 1232150.3.5605.peg.
- Acetyl-CoA + Glycine <=> L-2-amino-3-oxobutanoic acid + CoA in the cytosol. glycine C-acetyltransferase (EC 2.3.1.29), encoded by 1232150.3.2619_4.peg or 1232150.3.620_5.peg.
- NAD+ + L-threonine => L-2-amino-3-oxobutanoic acid + H+ + NADH in the cytosol. L-threonine dehydrogenase (EC 1.1.1.103), encoded by 1232150.3.2618.peg.
- L-threonine => 2-Oxobutanoate + Ammonium in the cytosol. L-Threonine Deaminase (EC 4.3.1.19), encoded by 1232150.3.844_2.peg or 1232150.3.9_3.peg.
- 3-Phospho-D-glycerate + NAD+ <=> 3-phosphonatooxypyruvate(3-) + H+ + NADH in the cytosol. 3-Phospho-D-glycerateNAD+ 2-oxidoreductase (EC 1.1.1.95), encoded by 1232150.3.5174.peg.
- 3-phosphonatooxypyruvate(3-) + L-glutamate => 2-Oxoglutarate + O-Phospho-L-serine in the cytosol. Phosphoserine Transaminase (EC 2.6.1.52), encoded by 1232150.3.2475_2.peg.
- H2O + O-Phospho-L-serine => phosphate + L-serine in the cytosol. Phosphoserine Phosphatase (L-Serine) (EC 3.1.3.3), encoded by 1232150.3.1278_4.peg.
- D-serine => Ammonium + Pyruvate in the cytosol. d_Serine deaminase (EC 4.3.1.18), encoded by CFSAN001629_RS01200.